AGORA2 Staphylococcus aureus subsp aureus CIG149: Glutathione metabolism
Organism: Staphylococcus aureus subsp aureus CIG149
6 reactions and 4 genes.

reaction | equation | compartment | EC | gene rule | PMID
5GLUP5T1: (5-Glutamyl)-peptide:amino-acid 5-glutamyltransferase | L-3-Cyanoalanine + L-glutamate + H+ <-> gamma-Glutamyl-beta-cyanoalanine + H2O | cytosol | 2.3.2.2 | DH47_RS08085 | -
5GLUP5T2: (5-Glutamyl)-peptide:amino-acid 5-glutamyltransferase | L-3-Cyanoalanine + L-glutamate + 2 H+ -> gamma-Glutamyl-3-aminopropiononitrile + CO2 + H2O | cytosol | 2.3.2.2 | DH47_RS08085 | -
AMPTASECG: Alanyl Aminopeptidase (Cys-Gly) | L-cysteinylglycine + H2O -> L-cysteine + Glycine | cytosol | 3.4.11.1, 3.4.11.2, 3.4.11.23, 3.4.13.-, 3.4.13.18 | DH47_RS17370 or DH47_RS11740 or DH47_RS15205 | -
GLUCYS: Gamma-Glutamylcysteine Synthetase | ATP + L-cysteine + L-glutamate -> ADP + gamma-L-Glutamyl-L-cysteine + H+ + phosphate | cytosol | 6.3.2.2 | - | -
GTHS: Glutathione Synthetase | ATP + gamma-L-Glutamyl-L-cysteine + Glycine -> ADP + Reduced glutathione + H+ + phosphate | cytosol | 6.3.2.3 | - | -
GGTA: Gamma-glutamyltransferase | L-cysteinylglycine + L-glutamate -> Reduced glutathione + H2O | cytosol | 2.3.2.2 | DH47_RS08085 | -